A KEGG organism pathway
Organism: Anaplasma marginale St. Maries (Prokaryotes > Bacteria > Alphaproteobacteria > Anaplasma)
Projected from a reference pathway through KEGG orthologs, so not all of it need apply to this organism.

Reaction sequence 1
1. Pimeloyl-[acyl-carrier protein] => 8-Amino-7-oxononanoate. Pimeloyl-[acyl-carrier protein] + L-Alanine <=> 8-Amino-7-oxononanoate + Acyl-carrier protein + CO2 (R10124, EC 2.3.1.47). Catalysed by 8-amino-7-oxononanoate synthase: AM268.
2. New starting compound: Pimeloyl-CoA => 8-Amino-7-oxononanoate. Pimeloyl-CoA + L-Alanine <=> 8-Amino-7-oxononanoate + CoA + CO2 (R03210, EC 2.3.1.47). Catalysed by 8-amino-7-oxononanoate synthase: AM268.
3. 8-Amino-7-oxononanoate => 7,8-Diaminononanoate. S-Adenosyl-L-methionine + 8-Amino-7-oxononanoate <=> S-Adenosyl-4-methylthio-2-oxobutanoate + 7,8-Diaminononanoate (R03231, EC 2.6.1.62). Catalysed by adenosylmethionine---8-amino-7-oxononanoate aminotransferase: bioA (AM556).
4. 7,8-Diaminononanoate => Dethiobiotin. ATP + 7,8-Diaminononanoate + CO2 <=> ADP + Orthophosphate + Dethiobiotin (R03182, EC 6.3.3.3). Catalysed by dethiobiotin synthetase: dtbS (AM1128).
5. Dethiobiotin => Biotin. Dethiobiotin + Sulfur donor + 2 S-Adenosyl-L-methionine + 2 e- + 2 H+ <=> Biotin + 2 L-Methionine + 2 5'-Deoxyadenosine (R01078, EC 2.8.1.6). Catalysed by biotin synthase: bioB (AM969).

Reaction sequence 2 (genes listed for only part of it)
1. Malonyl-[acyl-carrier protein] => Malonyl-[acp] methyl ester. S-Adenosyl-L-methionine + Malonyl-[acyl-carrier protein] <=> S-Adenosyl-L-homocysteine + Malonyl-[acp] methyl ester (R09543, EC 2.1.1.197). Catalysed by malonyl-CoA O-methyltransferase: AM1306.
2. Malonyl-[acp] methyl ester => 3-Ketoglutaryl-[acp] methyl ester. Malonyl-[acp] methyl ester + Malonyl-[acyl-carrier protein] <=> 3-Ketoglutaryl-[acp] methyl ester + CO2 + Acyl-carrier protein (R10115, EC 2.3.1.179). Catalysed by 3-oxoacyl-[acyl-carrier-protein] synthase II: fabB (AM338).
3. 3-Ketoglutaryl-[acp] methyl ester => 3-Hydroxyglutaryl-[acp] methyl ester. 3-Ketoglutaryl-[acp] methyl ester + NADPH + H+ <=> 3-Hydroxyglutaryl-[acp] methyl ester + NADP+ (R10116, EC 1.1.1.100). Catalysed by 3-oxoacyl-[acyl-carrier protein] reductase: fabG (AM584).
4. 3-Hydroxyglutaryl-[acp] methyl ester => Enoylglutaryl-[acp] methyl ester. 3-Hydroxyglutaryl-[acp] methyl ester <=> Enoylglutaryl-[acp] methyl ester + H2O (R10117, EC 4.2.1.59). Catalysed by 3-hydroxyacyl-[acyl-carrier-protein] dehydratase: fabZ (AM1098).
5. Enoylglutaryl-[acp] methyl ester => Glutaryl-[acp] methyl ester. Enoylglutaryl-[acp] methyl ester + NADPH + H+ <=> Glutaryl-[acp] methyl ester + NADP+ (R10118, EC 1.3.1.10). Catalysed by enoyl-[acyl-carrier protein] reductase I: fabI (AM428).
6. Glutaryl-[acp] methyl ester => 3-Ketopimeloyl-[acp] methyl ester. Glutaryl-[acp] methyl ester + Malonyl-[acyl-carrier protein] <=> 3-Ketopimeloyl-[acp] methyl ester + CO2 + Acyl-carrier protein (R10119, EC 2.3.1.179). Catalysed by 3-oxoacyl-[acyl-carrier-protein] synthase II: fabB.
7. 3-Ketopimeloyl-[acp] methyl ester => 3-Hydroxypimeloyl-[acp] methyl ester. 3-Ketopimeloyl-[acp] methyl ester + NADPH + H+ <=> 3-Hydroxypimeloyl-[acp] methyl ester + NADP+ (R10120, EC 1.1.1.100). Catalysed by 3-oxoacyl-[acyl-carrier protein] reductase: fabG.
8. 3-Hydroxypimeloyl-[acp] methyl ester => Enoylpimeloyl-[acp] methyl ester. 3-Hydroxypimeloyl-[acp] methyl ester <=> Enoylpimeloyl-[acp] methyl ester + H2O (R10121, EC 4.2.1.59). Catalysed by 3-hydroxyacyl-[acyl-carrier-protein] dehydratase: fabZ.
9. Enoylpimeloyl-[acp] methyl ester => Pimeloyl-[acyl-carrier protein] methyl ester. Enoylpimeloyl-[acp] methyl ester + NADPH + H+ <=> Pimeloyl-[acyl-carrier protein] methyl ester + NADP+ (R10122, EC 1.3.1.10). Catalysed by enoyl-[acyl-carrier protein] reductase I: fabI.
10. Pimeloyl-[acyl-carrier protein] methyl ester => Pimeloyl-[acyl-carrier protein]. Reaction R09725. No gene is listed for this step.

Further reactions
  8-Amino-7-(carboxyamino)nonanoate => Dethiobiotin. 8-Amino-7-(carboxyamino)nonanoate + ATP <=> Dethiobiotin + ADP + Orthophosphate (R12934, EC 6.3.3.3). Catalysed by dethiobiotin synthetase: dtbS.
  Biotin => Biotinyl-5'-AMP. ATP + Biotin <=> Diphosphate + Biotinyl-5'-AMP (R01074, EC 6.3.4.15). Catalysed by BirA family transcriptional regulator, biotin operon repressor / biotin---[acetyl-CoA-carboxylase] ligase: birA (AM389).
  Biotinyl-5'-AMP => Holo-[carboxylase]. Biotinyl-5'-AMP + Apo-[carboxylase] <=> AMP + Holo-[carboxylase] (R05145, EC 6.3.4.15). Catalysed by BirA family transcriptional regulator, biotin operon repressor / biotin---[acetyl-CoA-carboxylase] ligase: birA.

Name of this pathway: Biotin metabolism - Anaplasma marginale St. Maries
KEGG pathway ama00780
Class: Metabolism > Metabolism of cofactors and vitamins

Biotin (vitamin H or vitamin B7) is the essential cofactor of biotin-dependent carboxylases, such as pyruvate carboxylase and acetyl-CoA carboxylase. Mammals cannot synthesize biotin, while in bacteria, fungi, and plants it is synthesized from pimelate thioester through different pathways. In E. coli and many organisms, pimelate thioester is derived from malonyl-ACP. The pathway starts with the methylation to malonyl-ACP methyl ester, followed by the fatty acid chain elongation cycle to form pimeloyl-ACP methyl ester, which is then demethylated to form pimeloyl-ACP. Pimeloyl-ACP is converted to biotin through the final four steps in the biotin bicyclic ring assembly, which are conserved among biotin-producing organisms. In B. subtilis, biotin is derived from pimeloyl-ACP formed by oxidative cleavage of long-chain acyl-ACPs. Some bacteria synthesize biotin from pimeloyl-CoA derived from pimelate. Biotin is covalently attached to biotin-dependent carboxylase by biotin protein ligase, also known as holocarboxylase synthase in mammals, to form an active holocarboxylase. After degradation of the biotinylated carboxylase into biocytin, it is further degraded by biotinidase to release free biotin, which is recycled in holocarboxylase synthesis. Biotin is catabolized by beta-oxidation of the valeric acid side chain or oxidation of sulfur in the heterocyclic ring.

Modules complete in this genome
  Biotin biosynthesis, pimeloyl-ACP/CoA => biotin (M00123)
